AGORA2 Salmonella enterica subsp enterica serovar Enteritidis str CVM 69 4941: Plant polysaccharide degradation
Organism: Salmonella enterica subsp enterica serovar Enteritidis str CVM 69 4941
3 reactions and 1 gene.

1. a-galactosidase (melibiose) (GALS3), EC 3.2.1.22
   H2O + Melibiose => D-Galactose + D-glucose  (cytosol)
   Genes: SEEE4941_RS26275

2. a-galactosidase (stachyose) (STYSGH), EC 3.2.1.22
   H2O + Stachyose <=> D-Galactose + Raffinose  (cytosol)
   Genes: SEEE4941_RS26275

3. Raffinose galactohydrolase (RAFGH), EC 3.2.1.22
   H2O + Raffinose => D-Galactose + Sucrose  (cytosol)
   Genes: SEEE4941_RS26275